Cardiolipin Biosynthesis CL(i-14:0/i-15:0/i-21:0/i-21:0) (SMP0062916, PW063875)

Organism: Homo sapiens
Category: Disease

Summary:
Cardiolipin (CL) is an important component of the inner mitochondrial membrane where it constitutes about 20% of the total lipid composition. It is essential for the optimal function of numerous enzymes that are involved in mitochondrial energy metabolism. (Wikipedia) Cardiolipin biosynthesis occurs mainly in the mitochondria, but there also exists an alternative synthesis route for CDP-diacylglycerol that takes place in the endoplasmic reticulum. This second route may supplement this pathway. All membrane-localized enzymes are coloured dark green in the image. First, dihydroxyacetone phosphate (or glycerone phosphate) from glycolysis is used by the cytosolic enzyme glycerol-3-phosphate dehydrogenase [NAD(+)] to synthesize sn-glycerol 3-phosphate. Second, the mitochondrial outer membrane enzyme glycerol-3-phosphate acyltransferase esterifies an acyl-group to the sn-1 position of sn-glycerol 3-phosphate to form 1-acyl-sn-glycerol 3-phosphate (lysophosphatidic acid or LPA). Third, the enzyme 1-acyl-sn-glycerol-3-phosphate acyltransferase converts LPA into phosphatidic acid (PA or 1,2-diacyl-sn-glycerol 3-phosphate) by esterifying an acyl-group to the sn-2 position of the glycerol backbone. PA is then transferred to the inner mitochondrial membrane to continue cardiolipin synthesis. Fourth, magnesium-dependent phosphatidate cytidylyltransferase catalyzes the conversion of PA into CDP-diacylglycerol. Fifth, CDP-diacylglycerol--glycerol-3-phosphate 3-phosphatidyltransferase synthesizes phosphatidylglycerophosphate (PGP). Sixth, phosphatidylglycerophosphatase and protein-tyrosine phosphatase dephosphorylates PGP to form phosphatidylglycerol (PG). Last, cardiolipin synthase catalyzes the synthesis of cardiolipin by transferring a phosphatidyl group from a second CDP-diacylglycerol to PG. It requires a divalent metal cation cofactor. Newly synthesized cardiolipins undergo remodeling, a process carried out by the enzyme tafazzin. A mutated tafazzin gene disrupts this post-synthetic remodeling and causes Barth syndrome (BTHS), an X-linked human disease (PMID: 16973164). BTHS patients seem to lack acyl specificity and consequently, many potential cardiolipin species can exist (PMID: 16226238).

Proteins:
Phosphatidate cytidylyltransferase 2 (CDS2, O95674); Cardiolipin synthase (CRLS1, Q9UJA2); CDP-diacylglycerol--glycerol-3-phosphate 3-phosphatidyltransferase, mitochondrial (PGS1, Q32NB8); Glycerol-3-phosphate acyltransferase 1, mitochondrial (GPAM, Q9HCL2); Glycerol-3-phosphate dehydrogenase [NAD(+)], cytoplasmic (GPD1, P21695); Phosphatidylglycerophosphatase and protein-tyrosine phosphatase 1 (PTPMT1, Q8WUK0); 1-acyl-sn-glycerol-3-phosphate acyltransferase epsilon (AGPAT5, Q9NUQ2)

Metabolites:
CDP-DG(i-14:0/i-15:0); CDP-DG(i-21:0/i-21:0); CL(i-14:0/i-15:0/i-21:0/i-21:0); Coenzyme A; Cytidine monophosphate; Cytidine triphosphate; Dihydroxyacetone phosphate; Glycerol 3-phosphate; Hydrogen Ion; Isopentadecanoyl-CoA; Isotetradecanoyl-CoA; LPA(i-14:0/0:0); NAD; NADH; PA(i-14:0/i-15:0); PG(i-14:0/i-15:0); PGP(i-14:0/i-15:0); Phosphate; Pyrophosphate; Water

Reactions and transport:
1. NADH + Dihydroxyacetone phosphate + Hydrogen Ion => NAD + Glycerol 3-phosphate; catalyst: Glycerol-3-phosphate dehydrogenase [NAD(+)], cytoplasmic (GPD1)
2. Isotetradecanoyl-CoA + Glycerol 3-phosphate => Coenzyme A + LPA(i-14:0/0:0); catalyst: Glycerol-3-phosphate acyltransferase 1, mitochondrial (GPAM)
3. LPA(i-14:0/0:0) + Isopentadecanoyl-CoA => Coenzyme A + PA(i-14:0/i-15:0); catalyst: 1-acyl-sn-glycerol-3-phosphate acyltransferase epsilon (AGPAT5)
4. Cytidine triphosphate + PA(i-14:0/i-15:0) => CDP-DG(i-14:0/i-15:0) + Pyrophosphate; catalyst: Phosphatidate cytidylyltransferase 2 (CDS2); EC 2.7.7.41
5. CDP-DG(i-14:0/i-15:0) + Glycerol 3-phosphate => PGP(i-14:0/i-15:0) + Cytidine monophosphate; catalyst: CDP-diacylglycerol--glycerol-3-phosphate 3-phosphatidyltransferase, mitochondrial (PGS1); EC 2.7.8.5
6. PGP(i-14:0/i-15:0) + Water => PG(i-14:0/i-15:0) + Phosphate; catalyst: Phosphatidylglycerophosphatase and protein-tyrosine phosphatase 1 (PTPMT1)
7. CDP-DG(i-21:0/i-21:0) + PG(i-14:0/i-15:0) => Cytidine monophosphate + CL(i-14:0/i-15:0/i-21:0/i-21:0); catalyst: Cardiolipin synthase (CRLS1)

Linked pathways:
Glycolysis via Dihydroxyacetone phosphate

References:
PMID 16678169, PMID 21173190, PMID 22409430, PMID 18238778, PMID 16460752, PMID 24549054, PMID 7772607, PMID 14702039, PMID 17974005